One subsystem of 1262895.0 (lanl/friendlyNets), a genome-scale metabolic model of Eubacterium sp. CAG:86: 3 reactions and 3 genes.
The model file names no subsystems; reactions are grouped by the subsystem or pathway that their identifiers have in BiGG, VMH, KEGG or MetaCyc, so a group may be only a fragment of its pathway.

1. UDP-N-acetylmuramate:L-alanine ligase (ADP-forming), EC 6.3.2.8
   UDP-MurNAc + ATP + L-Alanine -> UDP-N-acetylmuramoyl-L-alanine + ADP + Phosphate + H+  (cytosol)
   Genes: CCX81038.1

2. UDP-N-acetylmuramoyl-L-alanine:D-glutamate ligase(ADP-forming), EC 6.3.2.9
   D-Glutamate + ATP + UDP-N-acetylmuramoyl-L-alanine -> ADP + Phosphate + H+ + UDP-N-acetylmuramoyl-L-alanyl-D-glutamate  (cytosol)
   Genes: CCX85064.1

3. glutamate racemase, EC 5.1.1.3
   L-Glutamate <-> D-Glutamate  (cytosol)
   Genes: CCX81115.1

Genes: CCX81038.1, CCX85064.1, CCX81115.1

Subsystem: D-Glutamine and D-glutamate metabolism